S91_minglc_871_04-11-2021 (andreas-wagner-uzh/community-assembly-2022): Benzoate degradation
Organism: an organism or community that the file does not name
15 reactions.
The model file names no subsystems; reactions are grouped by the subsystem or pathway that their identifiers have in BiGG, VMH, KEGG or MetaCyc, so a group may be only a fragment of its pathway.

reaction | equation | compartment | EC | gene rule | PMID
benzoate,NADPH:oxygen oxidoreductase(4-hydroxylating) | NADPH + O2 + H+ + Benzoate -> H2O + NADP + 4hbz | cytosol | - | - | -
4-Oxalocrotonate carboxy-lyase | 4-Oxalocrotonate -> CO2 + op4en | cytosol | - | - | -
2-Hydroxy-2-hydropyrone-4,6-dicarboxylate:NADP+ 6-oxidoreductase | NADP + 2-Hydroxy-2-hydropyrone-4,6-dicarboxylate -> NADPH + H+ + 2-Pyrone-4,6-dicarboxylate | cytosol | - | - | -
3-oxoadipate:NADP+ oxidoreductase | NADPH + H+ + Maleylacetate -> NADP + 3-Oxoadipate | cytosol | - | - | -
4-Carboxymuconolactone carboxy-lyase | 4-Carboxymuconolactone <-> CO2 + 3-oxoadipate-enol-lactone | cytosol | - | - | -
4-Carboxymethylbut-3-en-4-olide enol-lactonohydrolase | H2O + 3-oxoadipate-enol-lactone -> 3-Oxoadipate | cytosol | - | - | -
3-hydroxybenzoate,NADH:oxygen oxidoreductase (6-hydroxylating) | NADH + O2 + H+ + 3-Hydroxybenzoate -> H2O + NAD + Gentisate | cytosol | - | - | -
2,3-Dihydroxybenzoate:oxygen 3,4-oxidoreductase (decyclizing) | O2 + 23dhb -> 3-Carboxy-2-hydroxymuconate semialdehyde | cytosol | - | - | -
dicarboxylate 3oxoacyl-coa thiolase (c7:0) | CoA + 3-Ketopimelyl-CoA -> Acetyl-CoA + Glutaryl-CoA | cytosol | - | - | -
cis-1,2-dihydroxycyclohexa-3,5-diene-1-carboxylate:NAD+ | NAD + cis-1,2-dihydroxybenzoate -> NADH + CO2 + H+ + Catechol | cytosol | - | - | -
Protocatechuate carboxy-lyase | Protocatechuate <-> CO2 + Catechol | cytosol | - | - | -
3-hydroxybenzoate,NADPH:oxygen oxidoreductase (4-hydroxylating) | NADPH + O2 + H+ + 3-Hydroxybenzoate -> H2O + NADP + Protocatechuate | cytosol | - | - | -
rxn01190 | NADH + O2 + H+ + Protocatechuate -> H2O + NAD + CO2 + Hydroxyquinol | cytosol | - | - | -
Protocatechuate:oxygen 4,5-oxidoreductase (decyclizing) | O2 + Protocatechuate -> 4-Carboxy-2-hydroxymuconate semialdehyde | cytosol | - | - | -
rxn11610 | H2O + 4-Carboxy-2-hydroxymuconate semialdehyde -> for + 4-Methylene-2-oxoglutarate | cytosol | - | - | -